A KEGG organism pathway
Organism: Rhodococcus sp. RCBS9 (Prokaryotes > Bacteria > Actinomycetota > Rhodococcus)
Genes are placed on KEGG's reference pathway by orthology. The organism may not use every step.
Only part of this genome's gene assignments is listed here.

Interactions and regulation (reference wiring, genes placed by orthology):
Key: -> activation, -| inhibition, => induced expression, =| repressed expression, --- binding, -+- dissociation, ..> indirect effect, -/- lost interaction, ... state change.
Cobamide coenzyme -> mutA/scpA
Cobamide coenzyme --- meaB
meaB --- mutA/scpA

Genes:
metH (P0M12_27645): 5-methyltetrahydrofolate--homocysteine methyltransferase [K00548; EC 2.1.1.13]
mutA (P0M12_27150): methylmalonyl-CoA mutase [K01847; EC 5.4.99.2]
scpA (P0M12_27155): methylmalonyl-CoA mutase [K01847; EC 5.4.99.2]
meaB (P0M12_27160): GTPase [K07588; EC 3.6.5.-]

The pathway described above: Cobalamin transport and metabolism - Rhodococcus sp. RCBS9
KEGG pathway rhrc04980
Class: Organismal Systems > Digestive system
